Organism: Homo sapiens
Category: Metabolic

Summary:
A triglyceride (TG, triacylglycerol, TAG, or triacylglyceride) is an ester derived from glycerol and three fatty acids. Triglycerides are the main constituents of body fat in humans and other animals, as well as vegetable fat. They are also present in the blood to enable the bidirectional transference of adipose fat and blood glucose from the liver, and are a major component of human skin oils. (Wikipedia) De novo biosynthesis of triglycerides is also known as the phosphatidic acid pathway, and it is mainly associated with the liver and adipose tissue. All membrane-localized enzymes are coloured dark green in the image. First, dihydroxyacetone phosphate (or glycerone phosphate) from glycolysis is used by the cytosolic enzyme glycerol-3-phosphate dehydrogenase [NAD(+)] to synthesize sn-glycerol 3-phosphate. Second, the mitochondrial outer membrane enzyme glycerol-3-phosphate acyltransferase esterifies an acyl-group to the sn-1 position of sn-glycerol 3-phosphate to form 1-acyl-sn-glycerol 3-phosphate (lysophosphatidic acid or LPA). The next three steps are localized to the endoplasmic reticulum membrane. The enzyme 1-acyl-sn-glycerol-3-phosphate acyltransferase converts LPA into phosphatidic acid (1,2-diacyl-sn-glycerol 3-phosphate) by esterifying an acyl-group to the sn-2 position of the glycerol backbone. Next, magnesium-dependent phosphatidate phosphatase catalyzes the conversion of phosphatidic acid into diacylglycerol. Last, the enzyme diacylglycerol O-acyltransferase synthesizes triacylglycerol from diacylglycerol and a fatty acyl-CoA.

Reactions and transport:
1. NADH + Dihydroxyacetone phosphate + Hydrogen Ion => NAD + Glycerol 3-phosphate; enzyme: Glycerol-3-phosphate dehydrogenase [NAD(+)], cytoplasmic (GPD1)
2. Tetracosanoyl-CoA + Glycerol 3-phosphate => Coenzyme A + LPA(24:0/0:0); enzyme: Glycerol-3-phosphate acyltransferase 1, mitochondrial (GPAM)
3. Gondoyl-CoA + LPA(24:0/0:0) => Coenzyme A + PA(24:0/20:1(11Z)); enzyme: 1-acyl-sn-glycerol-3-phosphate acyltransferase alpha (AGPAT1)
4. Water + PA(24:0/20:1(11Z)) => Phosphate + DG(24:0/20:1(11Z)/0:0); enzyme: Phosphatidate phosphatase LPIN1 (LPIN1)
5. Nervonoyl-CoA + DG(24:0/20:1(11Z)/0:0) => Coenzyme A + TG(24:0/20:1(11Z)/24:1(15Z)); enzyme: Diacylglycerol O-acyltransferase 1 (DGAT1)

Linked pathways:
Glycolysis via Dihydroxyacetone phosphate

Proteins:
Glycerol-3-phosphate acyltransferase 1, mitochondrial (GPAM, Q9HCL2); Glycerol-3-phosphate dehydrogenase [NAD(+)], cytoplasmic (GPD1, P21695); 1-acyl-sn-glycerol-3-phosphate acyltransferase alpha (AGPAT1, Q99943); Diacylglycerol O-acyltransferase 1 (DGAT1, O75907); Phosphatidate phosphatase LPIN1 (LPIN1, Q14693)

Metabolites:
Coenzyme A; DG(24:0/20:1(11Z)/0:0); Dihydroxyacetone phosphate; Glycerol 3-phosphate; Gondoyl-CoA; Hydrogen Ion; LPA(24:0/0:0); NAD; NADH; Nervonoyl-CoA; PA(24:0/20:1(11Z)); Phosphate; TG(24:0/20:1(11Z)/24:1(15Z)); Tetracosanoyl-CoA; Water

References:
PMID 18238778, PMID 21873652, PMID 16214399, PMID 8944226, PMID 24549054, PMID 7772607, PMID 14702039, PMID 17974005

Pathway: De Novo Triacylglycerol Biosynthesis TG(24:0/20:1(11Z)/24:1(15Z)) (SMP0020311, PW021186)